Tetrahydrobiopterin metabolism in Escherichia coli P0298942 12
Subsystem of AGORA2 Escherichia coli P0298942 12, a genome-scale metabolic model of Escherichia coli P0298942 12, version 2.01. It holds 3 reactions and 2 genes.

1. 6, 7-Dihydropteridine Reductase, EC 1.5.1.34
   6,7-dihydrobiopterin + H+ + NADH → NAD+ + 5,6,7,8-tetrahydrobiopterin  (cytosol)
   Genes: ECP029894212_RS20875

2. GTP Cyclohydrolase I, EC 3.5.4.16
   GTP + H2O → 7,8-dihydroneopterin 3-triphosphate(4-) + Formate + H+  (cytosol)
   Genes: 1116149.3.2286_1.peg

3. NADPH:6, 7-Dihydropteridine Oxidoreductase Ec:1.5.1.34
   6,7-dihydrobiopterin + H+ + NADPH → NADP+ + 5,6,7,8-tetrahydrobiopterin  (cytosol)
   Genes: ECP029894212_RS20875

Genes: ECP029894212_RS20875, 1116149.3.2286_1.peg